Beta-alanine metabolism in Homo sapiens
Subsystem of ecModel (SysBioChalmers/EnzymeConstrained_humanModels), a genome-scale metabolic model of Homo sapiens. It holds 23 reactions and 14 genes.

1. (No1)
   H2O [cytosol] + O2 [cytosol] + spermine [cytosol] + 3.6792e-05 prot_Q9NWM0 [extracellular] => 3-amino-propanal [cytosol] + H2O2 [cytosol] + spermidine [cytosol]
   Genes: SMOX

2. (arm)
   3-amino-propanal + H2O + NADP+ => pmet_HMR_4079  (cytosol)
   Genes: ALDH3A2 or ALDH2 or ALDH1B1 or ALDH9A1 or ALDH7A1

3. (No1)
   7.4873e-05 prot_P51648 [extracellular] + pmet_HMR_4079 [cytosol] => beta-alanine [cytosol] + 2 H+ [cytosol] + NADPH [cytosol]
   Genes: ALDH3A2

4. (No1)
   ATP [cytosol] + beta-alanine [cytosol] + histidine [cytosol] + 5.9577e-05 prot_A5YM72 [extracellular] => AMP [cytosol] + carnosine [cytosol] + H+ [cytosol] + PPi [cytosol]
   Genes: CARNS1

5. (No1)
   carnosine [cytosol] + H2O [cytosol] + 4.4803e-06 prot_Q96KP4 [extracellular] => beta-alanine [cytosol] + histidine [cytosol]
   Genes: CNDP2

6. (No2)
   7.4873e-05 prot_P05091 [extracellular] + pmet_HMR_4079 [cytosol] => beta-alanine [cytosol] + 2 H+ [cytosol] + NADPH [cytosol]
   Genes: ALDH2

7. (No3)
   7.4873e-05 prot_P30837 [extracellular] + pmet_HMR_4079 [cytosol] => beta-alanine [cytosol] + 2 H+ [cytosol] + NADPH [cytosol]
   Genes: ALDH1B1

8. (No4)
   7.4873e-05 prot_P49189 [extracellular] + pmet_HMR_4079 [cytosol] => beta-alanine [cytosol] + 2 H+ [cytosol] + NADPH [cytosol]
   Genes: ALDH9A1

9. (No5)
   1.0064e-06 prot_P49419 [extracellular] + pmet_HMR_4079 [cytosol] => beta-alanine [cytosol] + 2 H+ [cytosol] + NADPH [cytosol]
   Genes: ALDH7A1

10. (arm)
   3-amino-propanal + H2O + NAD+ => pmet_HMR_7993  (cytosol)
   Genes: ALDH3A2 or ALDH2 or ALDH1B1 or ALDH9A1 or ALDH7A1

11. (No1)
   7.9365e-05 prot_P51648 [extracellular] + pmet_HMR_7993 [cytosol] => beta-alanine [cytosol] + 2 H+ [cytosol] + NADH [cytosol]
   Genes: ALDH3A2

12. (No2)
   7.9365e-05 prot_P05091 [extracellular] + pmet_HMR_7993 [cytosol] => beta-alanine [cytosol] + 2 H+ [cytosol] + NADH [cytosol]
   Genes: ALDH2

13. (No3)
   7.9365e-05 prot_P30837 [extracellular] + pmet_HMR_7993 [cytosol] => beta-alanine [cytosol] + 2 H+ [cytosol] + NADH [cytosol]
   Genes: ALDH1B1

14. (No4)
   7.9365e-05 prot_P49189 [extracellular] + pmet_HMR_7993 [cytosol] => beta-alanine [cytosol] + 2 H+ [cytosol] + NADH [cytosol]
   Genes: ALDH9A1

15. (No5)
   7.9365e-05 prot_P49419 [extracellular] + pmet_HMR_7993 [cytosol] => beta-alanine [cytosol] + 2 H+ [cytosol] + NADH [cytosol]
   Genes: ALDH7A1

16. (No1)
   aspartate [cytosol] + H+ [cytosol] + 3.6075e-05 prot_Q99259 [extracellular] => beta-alanine [cytosol] + CO2 [cytosol]
   Genes: GAD1

17. (No1)
   4-aminobutanal [cytosol] + H2O [cytosol] + NAD+ [cytosol] + 7.9365e-05 prot_P49189 [extracellular] => 4-aminobutyrate [cytosol] + 2 H+ [cytosol] + NADH [cytosol]
   Genes: ALDH9A1

18. (No1)
   1,3-diaminopropane [cytosol] + H2O [cytosol] + O2 [cytosol] + 9.5064e-09 prot_P19801 [extracellular] => 3-amino-propanal [cytosol] + H+ [cytosol] + H2O2 [cytosol] + NH3 [cytosol]
   Genes: AOC1

19. 1, 3-Diaminopropane:Oxygen Oxidoreductase (Deaminating) (No1)
   1,3-diaminopropane [cytosol] + H2O [cytosol] + O2 [cytosol] + 9.5064e-09 prot_P19801 [extracellular] => 3-amino-propanal [cytosol] + H2O2 [cytosol] + NH4+ [cytosol]
   Genes: AOC1

20. (No1)
   acrylyl-CoA [mitochondria] + H2O [mitochondria] + 4.9017e-08 prot_P30084 [extracellular] + 4.9017e-08 prot_P40939 [extracellular] + 4.9017e-08 prot_Q08426 [extracellular] => 3-hydroxypropionyl-CoA [mitochondria]
   Genes: HADHA and EHHADH and ECHS1

21. (reversible) (No1)
   3-hydroxypropionyl-CoA [mitochondria] + 4.9017e-08 prot_P30084 [extracellular] + 4.9017e-08 prot_P40939 [extracellular] + 4.9017e-08 prot_Q08426 [extracellular] => acrylyl-CoA [mitochondria] + H2O [mitochondria]
   Genes: HADHA and EHHADH and ECHS1

22. (No1)
   3-oxopropanoate [mitochondria] + glutamate [mitochondria] + 9.5238e-06 prot_P80404 [extracellular] => AKG [mitochondria] + beta-alanine [mitochondria]
   Genes: ABAT

23. (reversible) (No1)
   AKG [mitochondria] + beta-alanine [mitochondria] + 9.5238e-06 prot_P80404 [extracellular] => 3-oxopropanoate [mitochondria] + glutamate [mitochondria]
   Genes: ABAT

Genes: SMOX, ALDH3A2, ALDH2, ALDH1B1, ALDH9A1, ALDH7A1, GAD1, CARNS1, CNDP2, HADHA, EHHADH, ECHS1, AOC1, ABAT